ELEG2014-04.16 (LewisLabUCSD/celegans_reconciliation): genome-scale metabolic model of an organism or community that the file does not name
File Celegans_axenic.xml in the GitHub repository LewisLabUCSD/celegans_reconciliation.

The model has 1893 reactions, 2357 metabolites and 980 genes. Metabolites by compartment: cytosol 1128, mitochondrion 454, nucleus 452, extra organism 323.

Subsystems (reactions, genes):
- fatty acid degradation: 135, 45
- Transport Extracellular: 109, 67
- Transport, Mitochondrial: 108, 20
- Exchange: 91, 25
- purine metabolism: 83, 44
- inositol phosphate metabolism: 71, 26
- fatty acid biosynthesis: 68, 10
- pyrimidine metabolism: 54, 23
- val,leu,ile degradation: 52, 36
- N-glycan biosynthesis: 47, 30
- glycerophospholipid metabolism: 45, 40
- Transport Nuclear: 45, 0
- Fatty acid Elongation, fatty acid degradation: 38, 13
- folate biosynthesis: 31, 12
- cysteine and methionine metabolism: 29, 30
- arginine and proline metabolism: 27, 20
- Core modifications of N-Glycans: 25, 5
- gly,ser,thr metabolism: 23, 13
- pentose phosphate pathway: 23, 10
- NAD Metabolism: 23, 36
- glutathione metabolism: 22, 33
- sphingolipid metabolism: 20, 28
- ala,asp,glu metabolism: 20, 19
- Phosphatidylinositol phosphate metabolism: 19, 14
- Starch and Sucrose Metabolism: 19, 9
- glycolysis and gluconeogenesis: 18, 17
- ubiquinone-9 biosynthesis: 17, 10
- Terpenoid backbone biosynthesis: 17, 12
- acyl-CoA conversion: 16, 0
- purine and pyrimidine metabolism: 15, 2
- lysine degradation: 15, 13
- TCA cycle: 14, 23
- Nucleotide interconversion: 13, 8
- sitosterol metabolsim: 13, 1
- tyrosinen metabolism: 13, 13
- selenocysteine metabolism: 12, 19
- beta-alanine biosynthesis II: 11, 23
- amino sugar and nucleotide sugar metabolism, fructose and mannose metabolism: 10, 8
- lysine Metabolism: 10, 2
- molybdenum cofactor biosynthesis: 10, 6
- tryptophan metabolism: 10, 10
- retinol biosynthesis: 10, 7
- Aminosugar Metabolism: 10, 7
- pyrimidine metabolism, purine and pyrimidine metabolism: 10, 6
- galactose degradation: 9, 7
- glycerolipid metabolism: 9, 3
- removal of superoxide radicals: 9, 10
- Transport,extracellular: 8, 0
- histidine metabolism: 8, 4
- Vitamin B6 metabolism: 8, 2
- miscellaneous: 8, 8
- Fatty acid Elongation: 8, 6
- gamma-glutamyl cycle: 7, 2
- phospholipases: 7, 18
- oxidization of an electron acceptor: 7, 18
- sucrose degradation: 7, 4
- purine and pyrimidine metabolism, pyrimidine metabolism: 7, 3
- purine metabolism, purine and pyrimidine metabolism: 7, 4
- phenylalanine degradation: 6, 7
- glycoaminoglycan-protein linkage region biosynthesis: 6, 10
- N-methyltransferases: 6, 10
- purine and pyrimidine metabolism, purine metabolism: 6, 3
- chitin degradation: 6, 2
- N-Glycan Degradation: 6, 3
- fructose and mannose metabolism: 6, 5
- amino sugar and nucleotide sugar metabolism, galactose degradation, Galactose metabolism: 6, 3
- chondroitin and dermatan biosynthesis: 5, 2
- thymine degradation: 5, 4
- O-glycan synthesis: 5, 8
- coenzyme A biosynthesis: 5, 5
- methylglyoxal degradation I: 5, 1
- purine metabolism, 5-aminoimidazole ribonucleotide biosynthesis: 5, 3
- amino sugar and nucleotide sugar metabolism: 5, 2
- purine metabolism, inosine-5'-phosphate biosynthesis II: 5, 3
- thioredoxin pathway: 5, 4
- glycerol degradation: 5, 7
- lipoic acid metabolism: 4, 2
- Pentose and Glucuronate Interconversions: 4, 2
- sulfate activation for sulfonation: 4, 3
- branched-chain alpha-keto acid dehydrogenase complex (for 4-methyl-2-oxopentanoate)): 4, 3
- acyl-CoA hydrolysis: 4, 4
- branched-chain alpha-keto acid dehydrogenase complex (for 2-keto-3-methylvalerate): 4, 3
- omega-hydroxylation of caprate and laurate: 4, 3
- tryptophan metabolism, fatty acid degradation: 4, 11
- triphosphate pathway: 4, 2
- fatty acid biosynthesis initiation: 4, 2
- phenylalanine degradation, tyrosinen metabolism: 4, 3
- L-ascorbate biosynthesis: 4, 6
- branched-chain alpha-keto acid dehydrogenase complex (for 2-oxoisovalerate): 4, 3
- TCA cycle, gly,ser,thr metabolism, glyoxylate cycle: 4, 2
- Transport Mitochondrial: 4, 6
- aerobic respiration: 4, 55
- Needed Glycerolipid metabolsim: 3, 0
- Fructose and mannose metabolism: 3, 2
- Chondroitin sulfate degradation: 3, 1
- sorbitol degradation I: 3, 2
- beta-alanine betaine biosynthesis: 3, 1
- acetyl-CoA conversions: 3, 2
- Nucleotide interconversion, purine metabolism: 3, 5
- flavin biosynthesis (mammalian): 3, 3
- epoxysqualene biosynthesis: 3, 0
- lysine degradation, tryptophan metabolism, fatty acid degradation: 3, 1
- inositol phosphate metabolism, phospholipases: 3, 5
- ala,asp,glu metabolism, tyrosine biosynthesis: 2, 3
- gly,ser,thr metabolism, folate biosynthesis: 2, 1
- protein-amino acid pathway: 2, 1
- PRPP biosynthesis: 2, 1
- lysine Metabolism, lysine degradation: 2, 0
- Arahidonic acid metabolism: 2, 1
- tryptophan metabolism, lysine Metabolism: 2, 3
- arginine and proline metabolism, ala,asp,glu metabolism: 2, 1
- glyoxylate cycle: 2, 1
- TCA cycle, ala,asp,glu metabolism, glyoxylate cycle, glycolysis and gluconeogenesis: 2, 2
- gly,ser,thr metabolism, ala,asp,glu metabolism: 2, 2
- amino sugar and nucleotide sugar metabolism, glycolysis and gluconeogenesis, fructose and mannose metabolism: 2, 1
- branched-chain alpha-keto acid dehydrogenase complex (for 2-keto-3-methylvalerate), branched-chain alpha-keto acid dehydrogenase complex (for 4-methyl-2-oxopentanoate)), branched-chain alpha-keto acid dehydrogenase complex (for 2-oxoisovalerate): 2, 1
- pyrimidine metabolism, purine metabolism: 2, 2
- sulfite oxidation: 2, 1
- trehalose degradation: 2, 5
- glycerolipid metabolism, glycerol degradation: 2, 1
- val,leu,ile degradation, Terpenoid backbone biosynthesis: 2, 1
- acyl carrier protein metabolism: 2, 2
- acetoacetate degradation (to acetyl CoA): 2, 1
- amino sugar and nucleotide sugar metabolism, glycolysis and gluconeogenesis: 2, 2
- pyrimidine metabolism, purine metabolism, PRPP biosynthesis: 2, 2
- fatty acid biosynthesis, fatty acid degradation: 2, 10
- N-acetylglucosamine degradation II: 2, 1
- ala,asp,glu metabolism, gly,ser,thr metabolism: 2, 5
- N-acetylglucosamine degradation II, N-acetylglucosamine degradation I: 2, 2
- octopamine biosynthesis: 2, 2
- lysine degradation, fatty acid degradation, val,leu,ile degradation, acetoacetate degradation (to acetyl CoA), Terpenoid backbone biosynthesis: 2, 3
- Sulfur metabolism: 2, 5
- Glycerophospholipid metabolism: 2, 2
- folate biosynthesis, cysteine and methionine metabolism: 2, 1
- amino sugar and nucleotide sugar metabolism, glycolysis and gluconeogenesis, trehalose degradation: 2, 1
- Alanine and aspartate metabolism: 2, 1
- required reactions: 2, 0
- TCA cycle, glyoxylate cycle: 2, 1
- gly,ser,thr metabolism, glyoxylate cycle: 2, 1
- superpathway of glycolysis,pyruvate dehydrogenase,TCA,and glyoxylate bypass, oxidative ethanol degradation: 2, 2
- mitochondrial L-carnitine shuttle pathway: 2, 2
- Reactions with no subsystem: 2, 1
- molybdenum cofactor biosynthesis, ala,asp,glu metabolism: 1, 1
- amino sugar and nucleotide sugar metabolism, Starch and Sucrose Metabolism, L-ascorbate biosynthesis: 1, 1
- Galactose metabolism: 1, 1
- superpathway of glycolysis,pyruvate dehydrogenase,TCA,and glyoxylate bypass, acetyl-CoA conversions, oxidative ethanol degradation: 1, 1
- vitamin B12: 1, 1
- folate biosynthesis, gly,ser,thr metabolism: 1, 4
- gamma-glutamyl cycle, glutathione metabolism: 1, 0
- ATP biosynthesis: 1, 1
- amino sugar and nucleotide sugar metabolism, galactose degradation, glycolysis and gluconeogenesis, Starch and Sucrose Metabolism: 1, 1
- glycerolipid metabolism, glycerophospholipid metabolism: 1, 2
- arsenate detoxification (glutaredoxin): 1, 0
- folate biosynthesis, ala,asp,glu metabolism: 1, 1
- selenocysteine metabolism, cysteine and methionine metabolism: 1, 1
- superpathway of glycolysis,pyruvate dehydrogenase,TCA,and glyoxylate bypass: 1, 5
- Kreatan sulfate degradation: 1, 1
- pyruvate fermentation to lactate: 1, 1
- cobinamide metabolism: 1, 1
- flavoprotein pathway: 1, 1
- ferrocytochrome pathway: 1, 0
- Thiamin metabolism: 1, 1
- glycolysis and gluconeogenesis, sucrose degradation: 1, 1
- superpathway of glycolysis,pyruvate dehydrogenase,TCA,and glyoxylate bypass, oxidative ethanol degradation, ethanol degradation: 1, 3
- N-methyltransferases, glycerophospholipid metabolism: 1, 1
- pyrimidine metabolism, purine metabolism, ethanol degradation: 1, 0
- Terpenoid backbone biosynthesis, ubiquinone-9 biosynthesis: 1, 1
- Heparan sulfate degradation: 1, 1
- fatty acid activation: 1, 0
- N-glycan biosynthesis, Core modifications of N-Glycans: 1, 1
- Pentose and Glucuronate Interconversions, L-ascorbate biosynthesis: 1, 0
- amino sugar and nucleotide sugar metabolism, L-ascorbate biosynthesis: 1, 1
- Galactose metabolism, Starch and Sucrose Metabolism: 1, 1
- Oxidative Phosphorylation: 1, 13
- Transport, mitochondrial: 1, 0
- uridine-5'-phosphate biosynthesis: 1, 1
- glycerol degradation I: 1, 3
- glycerol-3-phosphate shuttle, glycerol degradation IV: 1, 3
- Fatty acid oxidation: 1, 2
- Transport Mitochondrion: 1, 0
- Tryptophan metabolism: 1, 1
- Lysine Metabolism: 1, 1
- Transport,: 1, 8
- Transport, extracellular: 1, 0

Biomass reaction Biomass2: 0.20001 serotonin [cytosol] + 0.2 thiamin diphosphate [cytosol] + 0.042 man5 [cytosol] + 0.20001 choline [cytosol] + 0.042 4-hydroxy-L-proline [cytosol] + 0.042 acetoacetate [cytosol] + 0.042 octopamine [cytosol] + 0.20001 spermidine [cytosol] + 0.042 FAD [cytosol] + 0.2 NADPH [cytosol] + 0.2 NADH [cytosol] + 0.2 NAD+ [cytosol] + 0.2 NADP+ [cytosol] + 0.20001 ubiquinol-9 [mitochondrion] + 0.20001 UDP-N-acetyl-D-glucosamine [cytosol] + 0.0113 GMP [cytosol] + 0.0203 AMP [cytosol] + 59.984 ATP [mitochondrion] + 0.0204 dAMP [cytosol] + 0.0113 dGMP [cytosol] + 0.0113 dCMP [cytosol] + 0.0113 CMP [cytosol] + 0.0204 uridine-5-phosphate [cytosol] + 0.0204 dTMP [cytosol] + 0.085 L-leucine [cytosol] + 0.062 L-valine [cytosol] + 0.06 L-isoleucine [cytosol] + 0.042 L-glutamine [cytosol] + 0.01 L-tryptophan [cytosol] + 0.062 L-lysine [cytosol] + 0.053 L-aspartate [cytosol] + 0.064 L-alanine [cytosol] + 0.046 phenylalanine [cytosol] + 0.053 glycine [cytosol] + 0.059 L-threonine [cytosol] + 0.081 L-serine [cytosol] + 0.031 L-tyrosine [cytosol] + 0.048 L-asparagine [cytosol] + 0.052 L-arginine [cytosol] + 0.02 L-cysteine [cytosol] + 0.066 L-glutamate [cytosol] + 0.026 L-methionine [cytosol] + 0.023 L-histidine [cytosol] + 0.049 L-proline [cytosol] + 0.2 S-adenosyl-L-methionine [cytosol] + 0.2 biotin [cytosol] + 0.2 pyridoxal 5-phosphate [cytosol] + 0.20001 L-carnitine [cytosol] + 0.20001 coenzyme B12 [cytosol] + 0.2 tetrahydrofolate [cytosol] + 0.2 5-methyl-tetrahydrofolate [cytosol] + 0.2 5,10-methylene-THF [cytosol] + 0.042 molybdopterin [cytosol] + 2 coenzyme A [cytosol] + 0.20001 butyrate [cytosol] + 0.20001 cerotate [cytosol] + 0.20001 palmitate [cytosol] + 0.042 glutathione [cytosol] + 0.042 sphinganine 1-phosphate [cytosol] + 0.2 succinyl-CoA [cytosol] + 0.2 malonyl-CoA [cytosol] + 0.20001 dopamine [cytosol] + 0.042 glycogen [cytosol] + 0.20001 a phosphatidylcholine [cytosol] + 0.20001 a cardiolipin [cytosol] + 0.042 an L-1-phosphatidyl-inositol [cytosol] + 0.04 protoheme IX [cytosol] => 59.81 ADP [mitochondrion] + 59.81 proton [mitochondrion] + 59.81 phosphate [mitochondrion]